One subsystem of Path2Models BMID000000141484, a genome-scale metabolic model of Sulfolobus acidocaldarius (strain ATCC 33909 / DSM 639 / JCM 8929 / NBRC 15157 / NCIMB 11770): 10 reactions and 12 genes.
The model assigns no subsystems; reactions are grouped by the KEGG pathway of their KEGG reaction, so a group may be only a fragment of its pathway. Arrows are two-way because the pipeline did not curate directions.

1. 4-hydroxy-3-polyprenylbenzoate carboxy-lyase, EC 4.1.1.-
   H(+) + 4-Hydroxy-3-polyprenylbenzoate <=> CO(2) + 2-Polyprenylphenol  (intracellular)
   Genes: SACI_RS04095 or SACI_RS06765 or SACI_RS09935

2. 3-octaprenyl-4-hydroxybenzoate carboxy-lyase, EC 4.1.1.-
   H(+) + 4-hydroxy-3-octaprenylbenzoate <=> CO(2) + 2-octaprenylphenol  (intracellular)
   Genes: SACI_RS04095 or SACI_RS06765 or SACI_RS09935 or MetaCyc_GH9J_1392_MONOMER or MetaCyc_GH9J_2015_MONOMER

3. R06859, EC 2.1.1.163
   H(+) + Phylloquinone + S-adenosyl-L-homocysteine <=> S-adenosyl-L-methionine + demethylphylloquinone  (intracellular)
   Genes: SACI_RS09145

4. S-adenosyl-L-methione:demethylmenaquinone methyltransferase, EC 2.1.1.163
   H(+) + S-adenosyl-L-homocysteine + Menaquinone <=> S-adenosyl-L-methionine + 2-Demethylmenaquinone  (intracellular)
   Genes: SACI_RS09145

5. R08774, EC 2.1.1.201
   S-adenosyl-L-homocysteine + 2-Polyprenyl-3-methyl-6-methoxy-1,4-benzoquinone <=> S-adenosyl-L-methionine + 2-Polyprenyl-6-methoxy-1,4-benzoquinone  (intracellular)
   Genes: SACI_RS09145

6. methyltransferase, EC 2.1.1.163, 2.1.1.201
   H(+) + S-adenosyl-L-homocysteine + 2-Octaprenyl-3-methyl-6-methoxy-1,4-benzoquinone <=> S-adenosyl-L-methionine + 6-methoxy-2-octaprenyl-1,4-benzoquinone  (intracellular)
   Genes: SACI_RS09145

7. L-tyrosine:2-oxoglutarate aminotransferase, EC 2.6.1.1, 2.6.1.5, 2.6.1.57, 2.6.1.9
   2-oxoglutarate + L-tyrosine zwitterion <=> 3-(4-hydroxyphenyl)pyruvate + L-glutamate  (intracellular)
   Genes: SACI_RS06835 or SACI_RS02200 or hisC

8. Polyisopentenylpyrolinate:4-hydroxybenzoate nonaprenyltransferase, EC 2.5.1.-, 2.5.1.39
   H(+) + diphosphate(3-) + 4-Hydroxy-3-polyprenylbenzoate <=> 4-hydroxybenzoate + all-trans-Polyprenyl diphosphate  (intracellular)
   Genes: SACI_RS07460 or SACI_RS11260

9. all-trans-octaprenyl-diphosphate:4-hydroxybenzoate 3-octaprenyltransferase, EC 2.5.1.-, 2.5.1.39
   4-hydroxybenzoate + all-trans-Octaprenyl diphosphate <=> diphosphate(3-) + 4-hydroxy-3-octaprenylbenzoate  (intracellular)
   Genes: SACI_RS07460 or SACI_RS11260

10. 4-Coumarate:CoA ligase (AMP-forming), EC 6.2.1.12
   diphosphate(3-) + AMP + 4-coumaroyl-CoA <=> CoA + ATP + trans-4-coumarate  (intracellular)
   Genes: MetaCyc_GH9J_2163_MONOMER

Subsystem: Ubiquinone and other terpenoid-quinone biosynthesis